Reactions with no subsystem in Agathobaculum desmolans ATCC 43058
Subsystem of EMBL GEMs Agathobaculum desmolans ATCC 43058, a genome-scale metabolic model of Agathobaculum desmolans ATCC 43058. It holds 16 reactions and 18 genes.

- NAD+ + 1-Propanol ⇌ H+ + NADH + Propanal in the cytosol. Alcohol dehydrogenase (propanol) (EC 1.1.1.202), encoded by WP_078097027.1.
- (S)-3-Hydroxydodecanoyl-CoA ⇌ H2O + Trans Dodec 2 enoyl CoA in the cytosol. 3 hydroxyacyl CoA dehydratase  3 hydroxydodecanoyl CoA, encoded by WP_031473379.1.
- Acetoacetyl-CoA + H+ + NADH ⇌ NAD+ + S 3 Hydroxybutyryl CoA in the cytosol. 3 hydroxyacyl CoA dehydrogenase  acetoacetyl CoA, encoded by WP_031473377.1.
- S 3 Hydroxybutyryl CoA ⇌ Crotonoyl-CoA + H2O in the cytosol. 3 hydroxyacyl CoA dehydratase  3 hydroxybutanoyl CoA, encoded by WP_031473379.1.
- (S)-2-Acetolactate + H+ + NADPH → (R)-2,3-Dihydroxy-3-methylbutanoate + NADP+ in the cytosol. Acetohydroxy acid isomeroreductase (EC 1.1.1.86), encoded by WP_031474658.1.
- H+ + NADH + O2 → Hydrogen peroxide + NAD+ in the cytosol. NADH oxidase (EC 1.6.3.3), encoded by WP_031475996.1 and WP_031475997.1.
- 3-Phospho-D-glyceroyl phosphate + ADP ⇌ 3-Phospho-D-glycerate + ATP in the cytosol. Phosphoglycerate kinase, encoded by WP_031472166.1.
- 3-Phospho-D-glycerate ⇌ D-Glycerate 2-phosphate in the cytosol. Phosphoglycerate mutase (EC 5.4.2.12), encoded by WP_051643015.1 or WP_078096842.1.
- 2 Reduced glutathione + S-Sulfo-L-cysteine ⇌ L-Cysteine + Oxidized glutathione + H+ + Sulfite in the cytosol. SCYSSL, no gene assigned.
- L-Cysteine + H+ + NADPH → L-Alanine + Hydrogen sulfide + NADP+ in the cytosol. Cysteine lyase (nadph), encoded by WP_031474348.1.
- 0.000215957 10-Formyltetrahydrofolate + 0.497466 L-Alanine + 0.000215957 S-Adenosyl-L-methionine + 0.286451 L-Arginine + 0.233442 L-Asparagine + 0.233442 L-Aspartate + 52.4155 ATP + 0.00504062 Calcium + 0.00504062 Chloride + 0.000557809 CoA + 9.68419e-05 Co2+ + 0.129292 CTP + 0.000686609 Cu2+ + 0.0886878 L-Cysteine + 0.0253397 DATP + 0.0261638 DCTP + 0.0261638 DGTP + 0.0253397 DTTP + 0.000215957 FAD + 0.00650293 Fe2+ + 0.00756142 Fe3+ + 0.254849 L-Glutamine + 0.254849 L-Glutamate + 0.59329 Glycine + 0.208303 GTP + 47.0666 H2O + 0.0917461 L-Histidine + 0.281354 L-Isoleucine + 0.189029 Potassium + 0.436303 L-Leucine + 0.332324 L-Lysine + 0.148832 L-Methionine + 0.00840103 Magnesium + 0.000215957 5,10-Methylenetetrahydrofolate + 0.000669178 Mn2+ + 9.68419e-05 Menaquinol 8 + 0.00177318 NAD+ + 0.000432883 NADP+ + 0.179414 L-Phenylalanine + 0.214074 L-Proline + 0.000215957 Pyridoxal 5'-phosphate + 0.000215957 Riboflavin + 0.208977 L-Serine + 0.004201 Sulfate + 0.000215957 5,6,7,8-Tetrahydrofolate + 0.000215957 Thiamine diphosphate + 0.245675 L-Threonine + 0.0550478 L-Tryptophan + 0.133541 L-Tyrosine + 0.0968419 Undecaprenyl-diphospho-N-acetylmuramoyl-(N-acetylglucosamine)-L-ala-D-glu-meso-2,6-diaminopimeloyl-D-ala-D-ala + 0.139553 UTP + 0.409798 L-Valine + 0.000330231 Zinc → 52.2462 ADP + 52.2462 H+ + 52.242 Phosphate + 0.749462 Diphosphate in the cytosol. Biomass reaction, no gene assigned.
- 2 S-Adenosyl-L-methionine + Coproporphyrinogen III + 2 NADPH + 2 Ferredoxin (oxidized form 4:2) → 2 CO2 + 2 5'-Deoxyadenosine + 2 H+ + 2 L-Methionine + 2 NADP+ + Protoporphyrinogen IX + 2 Ferredoxin (reduced form 4:2) in the cytosol. Oxygen Independent coproporphyrinogen-III oxidase, encoded by WP_031473975.1.
- H+ + NADH + 2 NADP+ + Ferredoxin (reduced form 4:2) → NAD+ + 2 NADPH + Ferredoxin (oxidized form 4:2) in the cytosol. Ferredoxin : nadp reductase, encoded by WP_031472918.1.
- CoA + Pyruvate + Ferredoxin (oxidized form 4:2) ⇌ Acetyl-CoA + CO2 + H+ + Ferredoxin (reduced form 4:2) in the cytosol. Pyruvate synthase, encoded by WP_031472840.1 or (WP_031473320.1 and WP_031473322.1 and WP_031473324.1 and WP_031473326.1).
- L-Glutamate + Mercaptopyruvate → 2-Oxoglutarate + L-Cysteine in the cytosol. Cysteine transaminase irreversible (EC 2.6.1.3), no gene assigned.
- LL-2,6-Diaminoheptanedioate + 2-Oxoglutarate → L-Glutamate + H+ + H2O + 2,3,4,5-Tetrahydrodipicolinate in the cytosol. LL-diaminopimelate aminotransferase (EC 2.6.1.83), encoded by WP_031474990.1.